output_orthofinder_from_LF82 (PaulineGHG/aucomana): drosopterin and aurodrosopterin biosynthesis
Organism: an organism or community that the file does not name
3 reactions and 3 genes.

1. GTP cyclohydrolase I
   GTP + H2O -> H+ + formate + 7,8-dihydroneopterin 3'-triphosphate  (cytosol)
   Genes: ECIAI1_2231

2. 6-pyruvoyl tetrahydrobiopterin synthase
   7,8-dihydroneopterin 3'-triphosphate -> (6R)-6-pyruvoyl-5,6,7,8-tetrahydropterin + triphosphate + H+  (cytosol)
   Genes: ECIAI1_2869

3. dihydropterin deaminase
   7,8-dihydropterin + H2O + H+ -> 7,8-dihydrolumazine + ammonium  (cytosol)
   Genes: ECIAI1_3003

Genes: ECIAI1_2869, ECIAI1_2231, ECIAI1_3003